One subsystem of filtered-Reactions.tbl (DriesClose/Validation-PaRMMoSaHN), a genome-scale metabolic model of an organism or community that the file does not name: 17 reactions and 6 genes.

- NAD + Ethanol <=> H+ + NADH + Acetaldehyde in the cytosol. Ethanol:NAD+ oxidoreductase (EC 1.1.1.1), encoded by OCPOBL_06535 or OCPOBL_15640.
- NAD + Glycerol <=> H+ + NADH + D-Glyceraldehyde in the cytosol. Glycerol:NAD+ oxidoreductase (EC 1.1.1.1), encoded by OCPOBL_06535 or OCPOBL_15640 or OCPOBL_23490.
- NAD + Retinol <=> H+ + NADH + Retinal in the cytosol. Retinol:NAD+ oxidoreductase (EC 1.1.1.1), encoded by OCPOBL_06535 or OCPOBL_15640.
- H+ + NADH + Propanal <=> NAD + Optal in the cytosol. Propane-1,3-diol:NAD+ 1-oxidoreductase (EC 1.1.1.1), encoded by OCPOBL_06535 or OCPOBL_10960 or OCPOBL_14770 or OCPOBL_15640 or OCPOBL_18875.
- NAD + 2-phenylethanol <=> H+ + NADH + alpha-Tolualdehyde in the cytosol. Phenylethylalcohol:NAD+ oxidoreductase (EC 1.1.1.1), encoded by OCPOBL_06535 or OCPOBL_15640.
- NAD + Tyrosol <=> H+ + NADH + 4-Hydroxyphenylacetaldehyde in the cytosol. 4-Hydroxyphenylethanol:NAD+ oxidoreductase (EC 1.1.1.1), encoded by OCPOBL_06535 or OCPOBL_15640.
- NAD + 5beta-Cholestane-3alpha,7alpha,26-triol <=> H+ + NADH + 3alpha,7alpha-Dihydroxy-5beta-cholestan-26-al in the cytosol. rxn03282 (EC 1.1.1.1), encoded by OCPOBL_06535 or OCPOBL_15640.
- NAD + 3,4-Dihydroxyphenylethyleneglycol <=> H+ + NADH + 3,4-Dihydroxymandelaldehyde in the cytosol. 3,4-Dihydroxyphenylethyleneglycol:NAD+ oxidoreductase (EC 1.1.1.1), encoded by OCPOBL_06535 or OCPOBL_15640.
- NAD + Isoamyl alcohol <=> H+ + NADH + 3-Methylbutanal in the cytosol. 3-Methylbutanol:NAD(P) oxidoreductase (EC 1.1.1.1), encoded by OCPOBL_06535 or OCPOBL_15640.
- NAD + 1-Naphthalenemethanol <=> H+ + NADH + 1-Naphthaldehyde in the cytosol. 1-hydroxymethylnaphthalene:NAD+ oxidoreductase (EC 1.1.1.1), encoded by OCPOBL_06535 or OCPOBL_15640.
- NAD + (2-Naphthyl)methanol <=> H+ + NADH + 2-Naphthaldehyde in the cytosol. (2-naphthyl)methanol:NAD+ oxidoreductase (EC 1.1.1.1), encoded by OCPOBL_06535 or OCPOBL_15640.
- H+ + NADH + Chloral hydrate => H2O + NAD + Trichloroethanol in the cytosol. Trichloroethanol:NAD+ oxidoreductase (EC 1.1.1.1), encoded by OCPOBL_06535 or OCPOBL_15640.
- H+ + NADH + Aldophosphamide <=> NAD + Alcophosphamide in the cytosol. alcophosphamide:NAD+ oxidoreductase (EC 1.1.1.1), encoded by OCPOBL_06535 or OCPOBL_15640.
- NAD + 2-Phenyl-1,3-propanediol monocarbamate <=> H+ + NADH + 3-Carbamoyl-2-phenylpropionaldehyde in the cytosol. 2-phenyl-1,3-propanediol monocarbamate:NAD+ oxidoreductase (EC 1.1.1.1), encoded by OCPOBL_06535 or OCPOBL_15640.
- NAD + 4-Hydroxy-5-phenyltetrahydro-1,3-oxazin-2-one <=> H+ + NADH + 5-Phenyl-1,3-oxazinane-2,4-dione in the cytosol. 4-hydroxy-5-phenyltetrahydro-1,3-oxazin-2-one:NAD+ oxidoreductase (EC 1.1.1.1), encoded by OCPOBL_06535 or OCPOBL_15640.
- NAD + trans-3-Chloro-2-propene-1-ol <=> H+ + NADH + 3-Chloroallyl aldehyde in the cytosol. trans-3-Chloro-2-propene-1-ol:NAD+ oxidoreductase (EC 1.1.1.1), encoded by OCPOBL_06535 or OCPOBL_15640.
- NAD + cis-3-Chloro-2-propene-1-ol <=> H+ + NADH + cis-3-Chloroallyl aldehyde in the cytosol. cis-3-Chloro-2-propene-1-ol:NAD+ oxidoreductase (EC 1.1.1.1), encoded by OCPOBL_06535 or OCPOBL_15640.

Subsystem: ethanol degradation I